Parageobacillus_toebii_MAG_02_testmultiplegenomes (TheMEMOLab/SalmonMicrobialGenomeAtlas_SMGA): Glycerophospholipid metabolism
Organism: Parageobacillus toebii
134 reactions and 24 genes.

- 1-tetradecanoyl-sn-glycerol 3-phosphate + Myristoyl-ACP (n-C14:0ACP) => acyl carrier protein + 1,2-ditetradecanoyl-sn-glycerol 3-phosphate in the cytosol. 1-tetradecanoyl-sn-glycerol 3-phosphate O-acyltransferase (n-C14:0) (EC 2.3.1.51), encoded by Parageobacillus_toebii_MAG_02__testmultiplegenomes.RAST.CDS.2051.
- CoA + Palmitoyl-ACP (n-C16:0ACP) <=> acyl carrier protein + Palmitoyl-CoA (n-C16:0CoA) in the cytosol. hexadecanoyl-ACP[acyl-carrier-protein] transferase, encoded by Parageobacillus_toebii_MAG_02__testmultiplegenomes.RAST.CDS.3296.
- CoA + Octadecanoyl-ACP (n-C18:0ACP) <=> acyl carrier protein + Stearoyl-CoA (n-C18:0CoA) in the cytosol. stearyl-ACP[acyl-carrier-protein] transferase, encoded by Parageobacillus_toebii_MAG_02__testmultiplegenomes.RAST.CDS.3296.
- CoA + Myristoyl-ACP (n-C14:0ACP) <=> acyl carrier protein + Tetradecanoyl-CoA (n-C14:0CoA) in the cytosol. tetradecanoyl-ACP[acyl-carrier-protein] transferase, encoded by Parageobacillus_toebii_MAG_02__testmultiplegenomes.RAST.CDS.3296.
- CTP + H+ + 1,2-ditetradecanoyl-sn-glycerol 3-phosphate => CDP-1,2-ditetradecanoylglycerol + Diphosphate in the cytosol. CDP-diacylglycerol synthetase (n-C14:0) (EC 2.7.7.41), encoded by Parageobacillus_toebii_MAG_02__testmultiplegenomes.RAST.CDS.2877.
- CDP-1,2-ditetradecanoylglycerol + Glycerol 3-phosphate => CMP + H+ + Phosphatidylglycerophosphate (ditetradecanoyl, n-C14:0) in the cytosol. Phosphatidylglycerol synthase (n-C14:0), encoded by Parageobacillus_toebii_MAG_02__testmultiplegenomes.RAST.CDS.1584.
- CDP-1,2-ditetradecanoylglycerol + L-serine => CMP + H+ + phosphatidylserine (ditetradecanoyl, n-C14:0) in the cytosol. Phosphatidylserine syntase (n-C14:0), encoded by Parageobacillus_toebii_MAG_02__testmultiplegenomes.RAST.CDS.1411.
- H+ + phosphatidylserine (ditetradecanoyl, n-C14:0) => CO2 + phosphatidylethanolamine (ditetradecanoyl, n-C14:0) in the cytosol. Phosphatidylserine decarboxylase (n-C14:0), encoded by Parageobacillus_toebii_MAG_02__testmultiplegenomes.RAST.CDS.1412.
- 1-octadec-11-enoyl-sn-glycerol 3-phosphate + cis-octadec-11-enoyl-[acyl-carrier protein] (n-C18:1) => acyl carrier protein + 1,2-dioctadec-11-enoyl-sn-glycerol 3-phosphate in the cytosol. 1-octadec-7-enoyl-sn-glycerol 3-phosphate O-acyltransferase (n-C18:1) (EC 2.3.1.51), encoded by Parageobacillus_toebii_MAG_02__testmultiplegenomes.RAST.CDS.2051.
- CTP + H+ + 1,2-dioctadec-11-enoyl-sn-glycerol 3-phosphate => CDP-1,2-dioctadec-11-enoylglycerol + Diphosphate in the cytosol. CDP-diacylglycerol synthetase (n-C18:1) (EC 2.7.7.41), encoded by Parageobacillus_toebii_MAG_02__testmultiplegenomes.RAST.CDS.2877.
- CDP-1,2-dioctadec-11-enoylglycerol + Glycerol 3-phosphate => CMP + H+ + Phosphatidylglycerophosphate (dioctadec-11-enoyl, n-C18:1) in the cytosol. Phosphatidylglycerol synthase (n-C18:1) (EC 2.7.8.5), encoded by Parageobacillus_toebii_MAG_02__testmultiplegenomes.RAST.CDS.1584.
- CDP-1,2-dioctadec-11-enoylglycerol + L-serine => CMP + H+ + phosphatidylserine (dioctadec-11-enoyl, n-C18:1) in the cytosol. Phosphatidylserine syntase (n-C18:1) (EC 2.7.8.8), encoded by Parageobacillus_toebii_MAG_02__testmultiplegenomes.RAST.CDS.1411.
- H+ + phosphatidylserine (dioctadec-11-enoyl, n-C18:1) => CO2 + phosphatidylethanolamine (dioctadec-11-enoyl, n-C18:1) in the cytosol. Phosphatidylserine decarboxylase (n-C18:1) (EC 4.1.1.65), encoded by Parageobacillus_toebii_MAG_02__testmultiplegenomes.RAST.CDS.1412.
- 1,2-Dianteisoheptadecanoyl-sn-glycerol + UDPglucose <=> H+ + Monoglucosyl-1,2 dianteisoheptadecanoylglycerol + UDP in the cytosol. anteisoheptadecanoyl-UDP-glucosyltransferase (monoglucosyl), encoded by Parageobacillus_toebii_MAG_02__testmultiplegenomes.RAST.CDS.2254 or Parageobacillus_toebii_MAG_02__testmultiplegenomes.RAST.CDS.1571.
- Monoglucosyl-1,2 dianteisoheptadecanoylglycerol + UDPglucose <=> Diglucosyl-1,2 dianteisoheptadecanoylglycerol + H+ + UDP in the cytosol. anteisoheptadecanoyl-UDP-glucosyltransferase (diglucosyl), encoded by Parageobacillus_toebii_MAG_02__testmultiplegenomes.RAST.CDS.1571 or Parageobacillus_toebii_MAG_02__testmultiplegenomes.RAST.CDS.2254.
- 1,2-Dianteisopentadecanoyl-sn-glycerol + UDPglucose <=> H+ + Monoglucosyl-1,2 dianteisopentadecanoylglycerol + UDP in the cytosol. anteisopentadecanoyl-UDP-glucosyltransferase (monoglucosyl), encoded by Parageobacillus_toebii_MAG_02__testmultiplegenomes.RAST.CDS.1571 or Parageobacillus_toebii_MAG_02__testmultiplegenomes.RAST.CDS.2254.
- Monoglucosyl-1,2 dianteisopentadecanoylglycerol + UDPglucose <=> Diglucosyl-1,2 dianteisopentadecanoylglycerol + H+ + UDP in the cytosol. anteisopentadecanoyl-UDP-glucosyltransferase (diglucosyl), encoded by Parageobacillus_toebii_MAG_02__testmultiplegenomes.RAST.CDS.2254 or Parageobacillus_toebii_MAG_02__testmultiplegenomes.RAST.CDS.1571.
- 1,2-Diacyl-sn-glycerol (didodecanoyl, n-C12:0) + ATP => ADP + H+ + 1,2-didodecanoyl-sn-glycerol 3-phosphate in the cytosol. diacylglycerol kinase (n-C12:0), encoded by Parageobacillus_toebii_MAG_02__testmultiplegenomes.RAST.CDS.589.
- CTP + H+ + 1,2-didodecanoyl-sn-glycerol 3-phosphate => CDP-1,2-didodecanoylglycerol + Diphosphate in the cytosol. CDP-diacylglycerol synthetase (n-C12:0) (EC 2.7.7.41), encoded by Parageobacillus_toebii_MAG_02__testmultiplegenomes.RAST.CDS.2877.
- CDP-1,2-didodecanoylglycerol + Glycerol 3-phosphate => CMP + H+ + Phosphatidylglycerophosphate (didodecanoyl, n-C12:0) in the cytosol. Phosphatidylglycerol synthase (n-C12:0) (EC 2.7.8.5), encoded by Parageobacillus_toebii_MAG_02__testmultiplegenomes.RAST.CDS.1584.
- CDP-1,2-didodecanoylglycerol + L-serine => CMP + H+ + phosphatidylserine (didodecanoyl, n-C12:0) in the cytosol. Phosphatidylserine syntase (n-C12:0) (EC 2.7.8.8), encoded by Parageobacillus_toebii_MAG_02__testmultiplegenomes.RAST.CDS.1411.
- H+ + phosphatidylserine (didodecanoyl, n-C12:0) => CO2 + phosphatidylethanolamine (didodecanoyl, n-C12:0) in the cytosol. Phosphatidylserine decarboxylase (n-C12:0) (EC 4.1.1.65), encoded by Parageobacillus_toebii_MAG_02__testmultiplegenomes.RAST.CDS.1412.
- 1,2-Diacyl-sn-glycerol (ditetradecanoyl, n-C14:0) + ATP => ADP + H+ + 1,2-ditetradecanoyl-sn-glycerol 3-phosphate in the cytosol. diacylglycerol kinase (n-C14:0), encoded by Parageobacillus_toebii_MAG_02__testmultiplegenomes.RAST.CDS.589.
- 1,2-Diacyl-sn-glycerol (ditetradec-7-enoyl, n-C14:1) + ATP => ADP + H+ + 1,2-ditetradec-7-enoyl-sn-glycerol 3-phosphate in the cytosol. diacylglycerol kinase (n-C14:1), encoded by Parageobacillus_toebii_MAG_02__testmultiplegenomes.RAST.CDS.589.
- CTP + H+ + 1,2-ditetradec-7-enoyl-sn-glycerol 3-phosphate => CDP-1,2-ditetradec-7-enoylglycerol + Diphosphate in the cytosol. CDP-diacylglycerol synthetase (n-C14:1) (EC 2.7.7.41), encoded by Parageobacillus_toebii_MAG_02__testmultiplegenomes.RAST.CDS.2877.
- CDP-1,2-ditetradec-7-enoylglycerol + Glycerol 3-phosphate => CMP + H+ + Phosphatidylglycerophosphate (ditetradec-7-enoyl, n-C14:1) in the cytosol. Phosphatidylglycerol synthase (n-C14:1), encoded by Parageobacillus_toebii_MAG_02__testmultiplegenomes.RAST.CDS.1584.
- CDP-1,2-ditetradec-7-enoylglycerol + L-serine => CMP + H+ + phosphatidylserine (ditetradec-7-enoyl, n-C14:1) in the cytosol. Phosphatidylserine syntase (n-C14:1), encoded by Parageobacillus_toebii_MAG_02__testmultiplegenomes.RAST.CDS.1411.
- H+ + phosphatidylserine (ditetradec-7-enoyl, n-C14:1) => CO2 + phosphatidylethanolamine (ditetradec-7-enoyl, n-C14:1) in the cytosol. Phosphatidylserine decarboxylase (n-C14:1), encoded by Parageobacillus_toebii_MAG_02__testmultiplegenomes.RAST.CDS.1412.
- 1,2-Diacyl-sn-glycerol (dihexadecanoyl, n-C16:0) + ATP => ADP + H+ + 1,2-dihexadecanoyl-sn-glycerol 3-phosphate in the cytosol. diacylglycerol kinase (n-C16:0) (EC 2.7.1.107), encoded by Parageobacillus_toebii_MAG_02__testmultiplegenomes.RAST.CDS.589.
- CTP + H+ + 1,2-dihexadecanoyl-sn-glycerol 3-phosphate => CDP-1,2-dihexadecanoylglycerol + Diphosphate in the cytosol. CDP-diacylglycerol synthetase (n-C16:0) (EC 2.7.7.41), encoded by Parageobacillus_toebii_MAG_02__testmultiplegenomes.RAST.CDS.2877.
- CDP-1,2-dihexadecanoylglycerol + Glycerol 3-phosphate => CMP + H+ + Phosphatidylglycerophosphate (dihexadecanoyl, n-C16:0) in the cytosol. Phosphatidylglycerol synthase (n-C16:0) (EC 2.7.8.5), encoded by Parageobacillus_toebii_MAG_02__testmultiplegenomes.RAST.CDS.1584.
- CDP-1,2-dihexadecanoylglycerol + L-serine => CMP + H+ + phosphatidylserine (dihexadecanoyl, n-C16:0) in the cytosol. Phosphatidylserine syntase (n-C16:0) (EC 2.7.8.8), encoded by Parageobacillus_toebii_MAG_02__testmultiplegenomes.RAST.CDS.1411.
- H+ + phosphatidylserine (dihexadecanoyl, n-C16:0) => CO2 + phosphatidylethanolamine (dihexadecanoyl, n-C16:0) in the cytosol. Phosphatidylserine decarboxylase (n-C16:0) (EC 4.1.1.65), encoded by Parageobacillus_toebii_MAG_02__testmultiplegenomes.RAST.CDS.1412.
- 1,2-Diacyl-sn-glycerol (dihexadec-9-enoyl, n-C16:1) + ATP => ADP + H+ + 1,2-dihexadec-9-enoyl-sn-glycerol 3-phosphate in the cytosol. diacylglycerol kinase (n-C16:1), encoded by Parageobacillus_toebii_MAG_02__testmultiplegenomes.RAST.CDS.589.
- CTP + H+ + 1,2-dihexadec-9-enoyl-sn-glycerol 3-phosphate => CDP-1,2-dihexadec-9-enoylglycerol + Diphosphate in the cytosol. CDP-diacylglycerol synthetase (n-C16:1) (EC 2.7.7.41), encoded by Parageobacillus_toebii_MAG_02__testmultiplegenomes.RAST.CDS.2877.
- CDP-1,2-dihexadec-9-enoylglycerol + Glycerol 3-phosphate => CMP + H+ + Phosphatidylglycerophosphate (dihexadec-9-enoyl, n-C16:1) in the cytosol. Phosphatidylglycerol synthase (n-C16:1) (EC 2.7.8.5), encoded by Parageobacillus_toebii_MAG_02__testmultiplegenomes.RAST.CDS.1584.
- CDP-1,2-dihexadec-9-enoylglycerol + L-serine => CMP + H+ + phosphatidylserine (dihexadec-9-enoyl, n-C16:1) in the cytosol. Phosphatidylserine syntase (n-C16:1) (EC 2.7.8.8), encoded by Parageobacillus_toebii_MAG_02__testmultiplegenomes.RAST.CDS.1411.
- H+ + phosphatidylserine (dihexadec-9-enoyl, n-C16:1) => CO2 + phosphatidylethanolamine (dihexadec-9enoyl, n-C16:1) in the cytosol. Phosphatidylserine decarboxylase (n-C16:1) (EC 4.1.1.65), encoded by Parageobacillus_toebii_MAG_02__testmultiplegenomes.RAST.CDS.1412.
- 1,2-Diacyl-sn-glycerol (dioctadecanoyl, n-C18:0) + ATP => ADP + H+ + 1,2-dioctadecanoyl-sn-glycerol 3-phosphate in the cytosol. diacylglycerol kinase (n-C18:0), encoded by Parageobacillus_toebii_MAG_02__testmultiplegenomes.RAST.CDS.589.
- CTP + H+ + 1,2-dioctadecanoyl-sn-glycerol 3-phosphate => CDP-1,2-dioctadecanoylglycerol + Diphosphate in the cytosol. CDP-diacylglycerol synthetase (n-C18:0) (EC 2.7.7.41), encoded by Parageobacillus_toebii_MAG_02__testmultiplegenomes.RAST.CDS.2877.
- CDP-1,2-dioctadecanoylglycerol + Glycerol 3-phosphate => CMP + H+ + Phosphatidylglycerophosphate (dioctadecanoyl, n-C18:0) in the cytosol. Phosphatidylglycerol synthase (n-C18:0) (EC 2.7.8.5), encoded by Parageobacillus_toebii_MAG_02__testmultiplegenomes.RAST.CDS.1584.
- H2O + Phosphatidylglycerophosphate (dioctadecanoyl, n-C18:0) => Phosphatidylglycerol (dioctadecanoyl, n-C18:0) + phosphate in the cytosol. phosphatidylglycerol phosphate phosphatase (n-C18:0) (EC 3.1.3.27), no gene assigned.
- 2 Phosphatidylglycerol (dioctadecanoyl, n-C18:0) <=> cardiolipin (tetraoctadecanoyl, n-C18:0) + Glycerol in the cytosol. stearoyl-cardiolipin synthase, no gene assigned.
- Glycerol + NAD+ => glycerone + H+ + NADH in the cytosol. Glycerol dehydrogenase (EC 1.1.1.6), encoded by Parageobacillus_toebii_MAG_02__testmultiplegenomes.RAST.CDS.267.
- ATP + Glycerol => ADP + Glycerol 3-phosphate + H+ in the cytosol. Glycerol Kinase (EC 2.7.1.30), encoded by Parageobacillus_toebii_MAG_02__testmultiplegenomes.RAST.CDS.875.
- Dodecanoyl-ACP (n-C12:0ACP) + Glycerol 3-phosphate => 1-acyl-sn-glycerol 3-phosphate(2-) + acyl carrier protein in the cytosol. glycerol-3-phosphate acyltransferase (C12:0) (EC 2.3.1.15), encoded by Parageobacillus_toebii_MAG_02__testmultiplegenomes.RAST.CDS.3294.
- 1-acyl-sn-glycerol 3-phosphate(2-) + H2O => laurate + Glycerol 3-phosphate + H+ in the cytosol. Lysophospholipase L1 (2-acylglycerophosphotidate, n-C12:0), encoded by Parageobacillus_toebii_MAG_02__testmultiplegenomes.RAST.CDS.3010.
- Glycerol 3-phosphate + cis-tetradec-7-enoyl-[acyl-carrier protein] (n-C14:1) => 1-tetradec-7-enoyl-sn-glycerol 3-phosphate + acyl carrier protein in the cytosol. glycerol-3-phosphate acyltransferase (C14:1) (EC 2.3.1.15), encoded by Parageobacillus_toebii_MAG_02__testmultiplegenomes.RAST.CDS.3294.
- 1-tetradec-7-enoyl-sn-glycerol 3-phosphate + H2O => Glycerol 3-phosphate + H+ + tetradecenoate (n-C14:1) in the cytosol. Lysophospholipase L1 (2-acylglycerophosphotidate, n-C14:1), encoded by Parageobacillus_toebii_MAG_02__testmultiplegenomes.RAST.CDS.3010.
- Glycerol 3-phosphate + Palmitoyl-ACP (n-C16:0ACP) => 1-hexadecanoyl-sn-glycerol 3-phosphate + acyl carrier protein in the cytosol. glycerol-3-phosphate acyltransferase (C16:0) (EC 2.3.1.15), encoded by Parageobacillus_toebii_MAG_02__testmultiplegenomes.RAST.CDS.3294.
- 1-hexadecanoyl-sn-glycerol 3-phosphate + H2O => Glycerol 3-phosphate + H+ + Hexadecanoate (n-C16:0) in the cytosol. Lysophospholipase L1 (2-acylglycerophosphotidate, n-C16:0), encoded by Parageobacillus_toebii_MAG_02__testmultiplegenomes.RAST.CDS.3010.
- Glycerol 3-phosphate + NAD+ <=> Dihydroxyacetone phosphate + H+ + NADH in the cytosol. Glycerol-3-Phosphate Dehydrogenase (NAD) (EC 1.1.1.8, 1.1.1.94), encoded by Parageobacillus_toebii_MAG_02__testmultiplegenomes.RAST.CDS.2062 or Parageobacillus_toebii_MAG_02__testmultiplegenomes.RAST.CDS.74.
- Dihydroxyacetone phosphate + H2O => glycerone + phosphate in the cytosol. Alkaline Phosphatase (EC 3.1.3, 3.1.3.1, 3.1.3.2), encoded by Parageobacillus_toebii_MAG_02__testmultiplegenomes.RAST.CDS.1872 or Parageobacillus_toebii_MAG_02__testmultiplegenomes.RAST.CDS.2430 or Parageobacillus_toebii_MAG_02__testmultiplegenomes.RAST.CDS.1335.
- Glycerol 3-phosphate + NADP+ => Dihydroxyacetone phosphate + H+ + NADPH in the cytosol. glycerol-3-phosphate dehydrogenase (NADP) (EC 1.1.1.94), encoded by Parageobacillus_toebii_MAG_02__testmultiplegenomes.RAST.CDS.2062 or Parageobacillus_toebii_MAG_02__testmultiplegenomes.RAST.CDS.74.
- Glycerol 3-phosphate + Ubiquinone-8 => Dihydroxyacetone phosphate + Ubiquinol-8 in the cytosol. glycerol-3-phosphate dehydrogenase (ubiquinone-8), encoded by Parageobacillus_toebii_MAG_02__testmultiplegenomes.RAST.CDS.1591.
- Glycerol 3-phosphate + Menaquinone 8 => Dihydroxyacetone phosphate + Menaquinol 8 in the cytosol. glycerol-3-phosphate dehydrogenase (menaquinone-8), encoded by Parageobacillus_toebii_MAG_02__testmultiplegenomes.RAST.CDS.1591.
- 2-Demethylmenaquinone 8 + Glycerol 3-phosphate => 2-Demethylmenaquinol 8 + Dihydroxyacetone phosphate in the cytosol. glycerol-3-phosphate dehydrogenase (demethylmenaquinone-8) (EC 1.1.99.5), encoded by Parageobacillus_toebii_MAG_02__testmultiplegenomes.RAST.CDS.1591.
- FAD + Glycerol 3-phosphate => Dihydroxyacetone phosphate + FADH2 in the cytosol. glycerol 3 phosphate dehydrogenase FAD irreversible, encoded by Parageobacillus_toebii_MAG_02__testmultiplegenomes.RAST.CDS.1591.
- CDP-1,2-dianteisopentadecanoylglycerol (12-methyl-tetradecanoyl, anteiso-C15) + Glycerol 3-phosphate => CMP + H+ + Phosphatidylglycerophosphate (12-methyl-tetradecanoyl, anteiso-C15) in the cytosol. anteisopentadecanoyl-CDPdiacylglycerolsn-glycerol-3-phosphate 3-phosphatidyltransferase, encoded by Parageobacillus_toebii_MAG_02__testmultiplegenomes.RAST.CDS.1584.
- CDP-1,2-dianteisoheptadecanoylglycerol (14-methyl-hexadecanoyl, anteiso-C17) + Glycerol 3-phosphate => CMP + H+ + Phosphatidylglycerophosphate (14-methyl-hexadecanoyl, anteiso-C17) in the cytosol. anteisoheptadecanoyl-CDPdiacylglycerolsn-glycerol-3-phosphate 3-phosphatidyltransferase, encoded by Parageobacillus_toebii_MAG_02__testmultiplegenomes.RAST.CDS.1584.
- CDP-1,2-diisotetradecanoylglycerol (12-methyl-tridecanoyl, iso-C14) + Glycerol 3-phosphate => CMP + H+ + Phosphatidylglycerophosphate (12-methyltridecanoyl, iso-C14) in the cytosol. isotetradecanoyl-CDPdiacylglycerolsn-glycerol-3-phosphate 3-phosphatidyltransferase, encoded by Parageobacillus_toebii_MAG_02__testmultiplegenomes.RAST.CDS.1584.
- CDP-1,2-diisopentadecanoylglycerol (13-methyl-tetradecanoyl, iso-C15) + Glycerol 3-phosphate => CMP + H+ + Phosphatidylglycerophosphate (13-methyltetradecanoyl, iso-C15) in the cytosol. isopentadecanoyl-CDPdiacylglycerolsn-glycerol-3-phosphate 3-phosphatidyltransferase, encoded by Parageobacillus_toebii_MAG_02__testmultiplegenomes.RAST.CDS.1584.
- CDP-1,2-diisohexadecanoylglycerol (14-methyl-pentadecanoyl, iso-C16) + Glycerol 3-phosphate => CMP + H+ + Phosphatidylglycerophosphate (14-methylpentadecanoyl, iso-C16) in the cytosol. isohexadecanoyl-CDPdiacylglycerolsn-glycerol-3-phosphate 3-phosphatidyltransferase, encoded by Parageobacillus_toebii_MAG_02__testmultiplegenomes.RAST.CDS.1584.
- CDP-1,2-diisoheptadecanoylglycerol (15-methyl-hexadecanoyl, iso-C17) + Glycerol 3-phosphate => CMP + H+ + Phosphatidylglycerophosphate (15-methyl-hexadecanoyl, iso-C17) in the cytosol. isoheptadecanoyl-CDPdiacylglycerolsn-glycerol-3-phosphate 3-phosphatidyltransferase, encoded by Parageobacillus_toebii_MAG_02__testmultiplegenomes.RAST.CDS.1584.
- CDP-1,2-dioctadecanoylglycerol + L-serine => CMP + H+ + phosphatidylserine (dioctadecanoyl, n-C18:0) in the cytosol. Phosphatidylserine syntase (n-C18:0) (EC 2.7.8.8), encoded by Parageobacillus_toebii_MAG_02__testmultiplegenomes.RAST.CDS.1411.
- H+ + phosphatidylserine (dioctadecanoyl, n-C18:0) => CO2 + phosphatidylethanolamine (dioctadecanoyl, n-C18:0) in the cytosol. Phosphatidylserine decarboxylase (n-C18:0) (EC 4.1.1.65), encoded by Parageobacillus_toebii_MAG_02__testmultiplegenomes.RAST.CDS.1412.
- 1,2-Diacyl-sn-glycerol (dioctadec-11-enoyl, n-C18:1) + ATP => ADP + H+ + 1,2-dioctadec-11-enoyl-sn-glycerol 3-phosphate in the cytosol. diacylglycerol kinase (n-C18:1), encoded by Parageobacillus_toebii_MAG_02__testmultiplegenomes.RAST.CDS.589.
- sn-Glycero-3-phosphocholine + H2O => Choline + Glycerol 3-phosphate + H+ in the cytosol. Glycerophosphodiester Phosphodiesterase (Glycerophosphocholine) (EC 3.1.4.2, 3.1.4.46), encoded by Parageobacillus_toebii_MAG_02__testmultiplegenomes.RAST.CDS.1900 or Parageobacillus_toebii_MAG_02__testmultiplegenomes.RAST.CDS.565 or Parageobacillus_toebii_MAG_02__testmultiplegenomes.RAST.CDS.2772.
- Glycerophosphoserine + H2O => Glycerol 3-phosphate + H+ + L-serine in the cytosol. Glycerophosphodiester phosphodiesterase (Glycerophosphoserine) (EC 3.1.4.46), encoded by Parageobacillus_toebii_MAG_02__testmultiplegenomes.RAST.CDS.565 or Parageobacillus_toebii_MAG_02__testmultiplegenomes.RAST.CDS.2772 or Parageobacillus_toebii_MAG_02__testmultiplegenomes.RAST.CDS.1900.
- CDP-1,2-dianteisopentadecanoylglycerol (12-methyl-tetradecanoyl, anteiso-C15) + L-serine => CMP + H+ + Phosphatidylserine (12-methyl-tetradecanoyl, anteiso-C15) in the cytosol. anteisopentadecanoyl-CDPdiacylglycerol-serine O-phosphatidyltransferase, encoded by Parageobacillus_toebii_MAG_02__testmultiplegenomes.RAST.CDS.1411.
- H+ + Phosphatidylserine (12-methyl-tetradecanoyl, anteiso-C15) => CO2 + Phosphatidylethanolamine (12-methyl-tetradecanoyl, anteiso-C15) in the cytosol. anteisopentadecanoyl-phosphatidylserine decarboxylase, encoded by Parageobacillus_toebii_MAG_02__testmultiplegenomes.RAST.CDS.1412.
- CDP-1,2-dianteisoheptadecanoylglycerol (14-methyl-hexadecanoyl, anteiso-C17) + L-serine => CMP + H+ + Phosphatidylserine (14-methyl-hexadecanoyl, anteiso-C17) in the cytosol. anteisoheptadecanoyl-CDPdiacylglycerol-serine O-phosphatidyltransferase, encoded by Parageobacillus_toebii_MAG_02__testmultiplegenomes.RAST.CDS.1411.
- H+ + Phosphatidylserine (14-methyl-hexadecanoyl, anteiso-C17) => CO2 + Phosphatidylethanolamine (14-methyl-hexadecanoyl, anteiso-C17) in the cytosol. anteisoheptadecanoyl-phosphatidylserine decarboxylase, encoded by Parageobacillus_toebii_MAG_02__testmultiplegenomes.RAST.CDS.1412.
- CDP-1,2-diisotetradecanoylglycerol (12-methyl-tridecanoyl, iso-C14) + L-serine => CMP + H+ + Phosphatidylserine (12-methyl-tridecanoyl, iso-C14) in the cytosol. isotetradecanoyl-CDPdiacylglycerol-serine O-phosphatidyltransferase, encoded by Parageobacillus_toebii_MAG_02__testmultiplegenomes.RAST.CDS.1411.
- H+ + Phosphatidylserine (12-methyl-tridecanoyl, iso-C14) => CO2 + Phosphatidylethanolamine (12-methyl-tridecanoyl, iso-C14) in the cytosol. isotetradecanoyl-phosphatidylserine decarboxylase, encoded by Parageobacillus_toebii_MAG_02__testmultiplegenomes.RAST.CDS.1412.
- CDP-1,2-diisopentadecanoylglycerol (13-methyl-tetradecanoyl, iso-C15) + L-serine => CMP + H+ + Phosphatidylserine (13-methyl-tetradecanoyl, iso-C15) in the cytosol. isopentadecanoyl-CDPdiacylglycerol-serine O-phosphatidyltransferase, encoded by Parageobacillus_toebii_MAG_02__testmultiplegenomes.RAST.CDS.1411.
- H+ + Phosphatidylserine (13-methyl-tetradecanoyl, iso-C15) => CO2 + Phosphatidylethanolamine (13-methyl-tetradecanoyl, iso-C15) in the cytosol. isopentadecanoyl-phosphatidylserine decarboxylase, encoded by Parageobacillus_toebii_MAG_02__testmultiplegenomes.RAST.CDS.1412.
- CDP-1,2-diisohexadecanoylglycerol (14-methyl-pentadecanoyl, iso-C16) + L-serine => CMP + H+ + Phosphatidylserine (14-methyl-pentadecanoyl, iso-C16) in the cytosol. isohexadecanoyl-CDPdiacylglycerol-serine O-phosphatidyltransferase, encoded by Parageobacillus_toebii_MAG_02__testmultiplegenomes.RAST.CDS.1411.
- H+ + Phosphatidylserine (14-methyl-pentadecanoyl, iso-C16) => CO2 + Phosphatidylethanolamine (14-methyl-pentadecanoyl, iso-C16) in the cytosol. isohexadecanoyl-phosphatidylserine decarboxylase, encoded by Parageobacillus_toebii_MAG_02__testmultiplegenomes.RAST.CDS.1412.
- CDP-1,2-diisoheptadecanoylglycerol (15-methyl-hexadecanoyl, iso-C17) + L-serine => CMP + H+ + Phosphatidylserine (15-methyl-hexadecanoyl, iso-C17) in the cytosol. isoheptadecanoyl-CDPdiacylglycerol-serine O-phosphatidyltransferase, encoded by Parageobacillus_toebii_MAG_02__testmultiplegenomes.RAST.CDS.1411.
- H+ + Phosphatidylserine (15-methyl-hexadecanoyl, iso-C17) => CO2 + Phosphatidylethanolamine (15-methyl-hexadecanoyl, iso-C17) in the cytosol. isoheptadecanoyl-phosphatidylserine decarboxylase, encoded by Parageobacillus_toebii_MAG_02__testmultiplegenomes.RAST.CDS.1412.
- 1,2-Dianteisoheptadecanoyl-sn-glycerol + ATP => ADP + H+ + 1,2-dianteisoheptadecanoyl-sn-glycerol 3-phosphate (14-methyl-hexadecanoyl, anteiso-C17) in the cytosol. anteisoheptadecanoyl-Diacylglycerol kinase, encoded by Parageobacillus_toebii_MAG_02__testmultiplegenomes.RAST.CDS.589.
- CTP + H+ + 1,2-dianteisoheptadecanoyl-sn-glycerol 3-phosphate (14-methyl-hexadecanoyl, anteiso-C17) => CDP-1,2-dianteisoheptadecanoylglycerol (14-methyl-hexadecanoyl, anteiso-C17) + Diphosphate in the cytosol. anteisoheptadecanoyl-phosphatidate cytidylyltransferase, encoded by Parageobacillus_toebii_MAG_02__testmultiplegenomes.RAST.CDS.2877.
- 1,2-Dianteisopentadecanoyl-sn-glycerol + ATP => ADP + H+ + 1,2-dianteisopentadecanoyl-sn-glycerol 3-phosphate (12-methyl-tetradecanoyl, anteiso-C15) in the cytosol. anteisopentadecanoyl-Diacylglycerol kinase, encoded by Parageobacillus_toebii_MAG_02__testmultiplegenomes.RAST.CDS.589.
- CTP + H+ + 1,2-dianteisopentadecanoyl-sn-glycerol 3-phosphate (12-methyl-tetradecanoyl, anteiso-C15) => CDP-1,2-dianteisopentadecanoylglycerol (12-methyl-tetradecanoyl, anteiso-C15) + Diphosphate in the cytosol. anteisopentadecanoyl-phosphatidate cytidylyltransferase, encoded by Parageobacillus_toebii_MAG_02__testmultiplegenomes.RAST.CDS.2877.
- 1,2-Diisoheptadecanoyl-sn-glycerol + ATP => ADP + H+ + 1,2-diisoheptadecanoyl-sn-glycerol 3-phosphate (15-methyl-hexadecanoyl, iso-C17) in the cytosol. isoheptadecanoyl-Diacylglycerol kinase, encoded by Parageobacillus_toebii_MAG_02__testmultiplegenomes.RAST.CDS.589.
- CTP + H+ + 1,2-diisoheptadecanoyl-sn-glycerol 3-phosphate (15-methyl-hexadecanoyl, iso-C17) => CDP-1,2-diisoheptadecanoylglycerol (15-methyl-hexadecanoyl, iso-C17) + Diphosphate in the cytosol. isoheptadecanoyl-phosphatidate cytidylyltransferase, encoded by Parageobacillus_toebii_MAG_02__testmultiplegenomes.RAST.CDS.2877.
- 1,2-Diisohexadecanoyl-sn-glycerol + ATP => ADP + H+ + 1,2-diisohexadecanoyl-sn-glycerol 3-phosphate (14-methyl-pentadecanoyl, iso-C16) in the cytosol. isohexadecanoyl-Diacylglycerol kinase, encoded by Parageobacillus_toebii_MAG_02__testmultiplegenomes.RAST.CDS.589.
- CTP + H+ + 1,2-diisohexadecanoyl-sn-glycerol 3-phosphate (14-methyl-pentadecanoyl, iso-C16) => CDP-1,2-diisohexadecanoylglycerol (14-methyl-pentadecanoyl, iso-C16) + Diphosphate in the cytosol. isohexadecanoyl-phosphatidate cytidylyltransferase, encoded by Parageobacillus_toebii_MAG_02__testmultiplegenomes.RAST.CDS.2877.
- 1,2-Diisopentadecanoyl-sn-glycerol + ATP => ADP + H+ + 1,2-diisopentadecanoyl-sn-glycerol 3-phosphate (13-methyl-tetradecanoyl, iso-C15) in the cytosol. isopentadecanoyl-Diacylglycerol kinase, encoded by Parageobacillus_toebii_MAG_02__testmultiplegenomes.RAST.CDS.589.
- CTP + H+ + 1,2-diisopentadecanoyl-sn-glycerol 3-phosphate (13-methyl-tetradecanoyl, iso-C15) => CDP-1,2-diisopentadecanoylglycerol (13-methyl-tetradecanoyl, iso-C15) + Diphosphate in the cytosol. isopentadecanoyl-phosphatidate cytidylyltransferase, encoded by Parageobacillus_toebii_MAG_02__testmultiplegenomes.RAST.CDS.2877.
- 1,2-Diisotetradecanoyl-sn-glycerol + ATP => ADP + H+ + 1,2-diisotetradecanoyl-sn-glycerol 3-phosphate (12-methyl-tridecanoyl, iso-C14) in the cytosol. isotetradecanoyl-Diacylglycerol kinase, encoded by Parageobacillus_toebii_MAG_02__testmultiplegenomes.RAST.CDS.589.
- CTP + H+ + 1,2-diisotetradecanoyl-sn-glycerol 3-phosphate (12-methyl-tridecanoyl, iso-C14) => CDP-1,2-diisotetradecanoylglycerol (12-methyl-tridecanoyl, iso-C14) + Diphosphate in the cytosol. isotetradecanoyl-phosphatidate cytidylyltransferase, encoded by Parageobacillus_toebii_MAG_02__testmultiplegenomes.RAST.CDS.2877.
- 1-tetradecanoyl-sn-glycerol 3-phosphate + H2O => Glycerol 3-phosphate + H+ + tetradecanoate (n-C14:0) in the cytosol. Lysophospholipase L1 (2-acylglycerophosphotidate, n-C14:0), encoded by Parageobacillus_toebii_MAG_02__testmultiplegenomes.RAST.CDS.3010.
- 1-hexadec-9-enoyl-sn-glycerol 3-phosphate + H2O => Glycerol 3-phosphate + H+ + Hexadecenoate (n-C16:1) in the cytosol. Lysophospholipase L1 (2-acylglycerophosphotidate, n-C16:1), encoded by Parageobacillus_toebii_MAG_02__testmultiplegenomes.RAST.CDS.3010.
- 1-octadecanoyl-sn-glycerol 3-phosphate + H2O => Glycerol 3-phosphate + H+ + octadecanoate (n-C18:0) in the cytosol. Lysophospholipase L1 (2-acylglycerophosphotidate, n-C18:0), encoded by Parageobacillus_toebii_MAG_02__testmultiplegenomes.RAST.CDS.3010.
- 1-octadec-11-enoyl-sn-glycerol 3-phosphate + H2O => Glycerol 3-phosphate + H+ + octadecenoate (n-C18:1) in the cytosol. Lysophospholipase L1 (2-acylglycerophosphotidate, n-C18:1), encoded by Parageobacillus_toebii_MAG_02__testmultiplegenomes.RAST.CDS.3010.
- 1-Acyl-sn-glycero-3-phosphoethanolamine (n-C12:0) + H2O => laurate + sn-Glycero-3-phosphoethanolamine + H+ in the cytosol. Lysophospholipase L1 (2-acylglycerophosphoethanolamine, n-C12:0), encoded by Parageobacillus_toebii_MAG_02__testmultiplegenomes.RAST.CDS.3010.
- sn-Glycero-3-phosphoethanolamine + H2O => Ethanolamine + Glycerol 3-phosphate + H+ in the cytosol. Glycerophosphodiester phosphodiesterase (Glycerophosphoethanolamine) (EC 3.1.4.2, 3.1.4.46), encoded by Parageobacillus_toebii_MAG_02__testmultiplegenomes.RAST.CDS.2772 or Parageobacillus_toebii_MAG_02__testmultiplegenomes.RAST.CDS.565 or Parageobacillus_toebii_MAG_02__testmultiplegenomes.RAST.CDS.1900.
- 1-Acyl-sn-glycero-3-phosphoethanolamine (n-C14:0) + H2O => sn-Glycero-3-phosphoethanolamine + H+ + tetradecanoate (n-C14:0) in the cytosol. Lysophospholipase L1 (2-acylglycerophosphoethanolamine, n-C14:0), encoded by Parageobacillus_toebii_MAG_02__testmultiplegenomes.RAST.CDS.3010.
- 1-Acyl-sn-glycero-3-phosphoethanolamine (n-C14:1) + H2O => sn-Glycero-3-phosphoethanolamine + H+ + tetradecenoate (n-C14:1) in the cytosol. Lysophospholipase L1 (2-acylglycerophosphoethanolamine, n-C14:1), encoded by Parageobacillus_toebii_MAG_02__testmultiplegenomes.RAST.CDS.3010.
- 1-Acyl-sn-glycero-3-phosphoethanolamine (n-C16:0) + H2O => sn-Glycero-3-phosphoethanolamine + H+ + Hexadecanoate (n-C16:0) in the cytosol. Lysophospholipase L1 (2-acylglycerophosphoethanolamine, n-C16:0), encoded by Parageobacillus_toebii_MAG_02__testmultiplegenomes.RAST.CDS.3010.
- 1-Acyl-sn-glycero-3-phosphoethanolamine (n-C16:1) + H2O => sn-Glycero-3-phosphoethanolamine + H+ + Hexadecenoate (n-C16:1) in the cytosol. Lysophospholipase L1 (2-acylglycerophosphoethanolamine, n-C16:1), encoded by Parageobacillus_toebii_MAG_02__testmultiplegenomes.RAST.CDS.3010.
- 1-Acyl-sn-glycero-3-phosphoglycerol (n-C12:0) + H2O => laurate + Glycerophosphoglycerol + H+ in the cytosol. Lysophospholipase L1 (2-acylglycerophosphoglycerol, n-C12:0), encoded by Parageobacillus_toebii_MAG_02__testmultiplegenomes.RAST.CDS.3010.
- Glycerophosphoglycerol + H2O => Glycerol 3-phosphate + Glycerol + H+ in the cytosol. Glycerophosphodiester phosphodiesterase (Glycerophosphoglycerol) (EC 3.1.4.46), encoded by Parageobacillus_toebii_MAG_02__testmultiplegenomes.RAST.CDS.1900 or Parageobacillus_toebii_MAG_02__testmultiplegenomes.RAST.CDS.565 or Parageobacillus_toebii_MAG_02__testmultiplegenomes.RAST.CDS.2772.
- 1-Acyl-sn-glycero-3-phosphoglycerol (n-C14:0) + H2O => Glycerophosphoglycerol + H+ + tetradecanoate (n-C14:0) in the cytosol. Lysophospholipase L1 (2-acylglycerophosphoglycerol, n-C14:0), encoded by Parageobacillus_toebii_MAG_02__testmultiplegenomes.RAST.CDS.3010.
- 1-Acyl-sn-glycero-3-phosphoglycerol (n-C14:1) + H2O => Glycerophosphoglycerol + H+ + tetradecenoate (n-C14:1) in the cytosol. Lysophospholipase L1 (2-acylglycerophosphoglycerol, n-C14:1), encoded by Parageobacillus_toebii_MAG_02__testmultiplegenomes.RAST.CDS.3010.
- 1-Acyl-sn-glycero-3-phosphoglycerol (n-C16:0) + H2O => Glycerophosphoglycerol + H+ + Hexadecanoate (n-C16:0) in the cytosol. Lysophospholipase L1 (2-acylglycerophosphoglycerol, n-C16:0), encoded by Parageobacillus_toebii_MAG_02__testmultiplegenomes.RAST.CDS.3010.
- 1-Acyl-sn-glycero-3-phosphoglycerol (n-C16:1) + H2O => Glycerophosphoglycerol + H+ + Hexadecenoate (n-C16:1) in the cytosol. Lysophospholipase L1 (2-acylglycerophosphoglycerol, n-C16:1), encoded by Parageobacillus_toebii_MAG_02__testmultiplegenomes.RAST.CDS.3010.
- 1-Acyl-sn-glycero-3-phosphoglycerol (n-C18:0) + H2O => Glycerophosphoglycerol + H+ + octadecanoate (n-C18:0) in the cytosol. Lysophospholipase L1 (2-acylglycerophosphoglycerol, n-C18:0), encoded by Parageobacillus_toebii_MAG_02__testmultiplegenomes.RAST.CDS.3010.
- 1-Acyl-sn-glycero-3-phosphoglycerol (n-C18:1) + H2O => Glycerophosphoglycerol + H+ + octadecenoate (n-C18:1) in the cytosol. Lysophospholipase L1 (2-acylglycerophosphoglycerol, n-C18:1), encoded by Parageobacillus_toebii_MAG_02__testmultiplegenomes.RAST.CDS.3010.
- 2-dodecanoyl-sn-glycerol 3-phosphate + H2O => laurate + Glycerol 3-phosphate + 2 H+ in the cytosol. Lysophospholipase L2 (2-acylglycerophosphotidate, n-C12:0) (EC 3.1.1.5), encoded by Parageobacillus_toebii_MAG_02__testmultiplegenomes.RAST.CDS.3010.
- 2-tetradecanoyl-sn-glycerol 3-phosphate + H2O => Glycerol 3-phosphate + 2 H+ + tetradecanoate (n-C14:0) in the cytosol. Lysophospholipase L2 (2-acylglycerophosphotidate, n-C14:0) (EC 3.1.1.5), encoded by Parageobacillus_toebii_MAG_02__testmultiplegenomes.RAST.CDS.3010.
- 2-tetradec-7-enoyl-sn-glycerol 3-phosphate + H2O => Glycerol 3-phosphate + 2 H+ + tetradecenoate (n-C14:1) in the cytosol. Lysophospholipase L2 (2-acylglycerophosphotidate, n-C14:1) (EC 3.1.1.5), encoded by Parageobacillus_toebii_MAG_02__testmultiplegenomes.RAST.CDS.3010.
- 2-hexadecanoyl-sn-glycerol 3-phosphate + H2O => Glycerol 3-phosphate + 2 H+ + Hexadecanoate (n-C16:0) in the cytosol. Lysophospholipase L2 (2-acylglycerophosphotidate, n-C16:0) (EC 3.1.1.5), encoded by Parageobacillus_toebii_MAG_02__testmultiplegenomes.RAST.CDS.3010.
- 2-hexadec-9-enoyl-sn-glycerol 3-phosphate + H2O => Glycerol 3-phosphate + 2 H+ + Hexadecenoate (n-C16:1) in the cytosol. Lysophospholipase L2 (2-acylglycerophosphotidate, n-C16:1), encoded by Parageobacillus_toebii_MAG_02__testmultiplegenomes.RAST.CDS.3010.
- 2-octadecanoyl-sn-glycerol 3-phosphate + H2O => Glycerol 3-phosphate + 2 H+ + octadecanoate (n-C18:0) in the cytosol. Lysophospholipase L2 (2-acylglycerophosphotidate, n-C18:0) (EC 3.1.1.5), encoded by Parageobacillus_toebii_MAG_02__testmultiplegenomes.RAST.CDS.3010.
- 2-octadec-11-enoyl-sn-glycerol 3-phosphate + H2O => Glycerol 3-phosphate + 2 H+ + octadecenoate (n-C18:1) in the cytosol. Lysophospholipase L2 (2-acylglycerophosphotidate, n-C18:1), encoded by Parageobacillus_toebii_MAG_02__testmultiplegenomes.RAST.CDS.3010.
- 2-Acyl-sn-glycero-3-phosphoethanolamine (n-C12:0) + H2O => laurate + sn-Glycero-3-phosphoethanolamine + H+ in the cytosol. Lysophospholipase L2 (2-acylglycerophosphoethanolamine, n-C12:0), encoded by Parageobacillus_toebii_MAG_02__testmultiplegenomes.RAST.CDS.3010.
- 2-Acyl-sn-glycero-3-phosphoethanolamine (n-C14:0) + H2O => sn-Glycero-3-phosphoethanolamine + H+ + tetradecanoate (n-C14:0) in the cytosol. Lysophospholipase L2 (2-acylglycerophosphoethanolamine, n-C14:0), encoded by Parageobacillus_toebii_MAG_02__testmultiplegenomes.RAST.CDS.3010.
- 2-Acyl-sn-glycero-3-phosphoethanolamine (n-C14:1) + H2O => sn-Glycero-3-phosphoethanolamine + H+ + tetradecenoate (n-C14:1) in the cytosol. Lysophospholipase L2 (2-acylglycerophosphoethanolamine, n-C14:1), encoded by Parageobacillus_toebii_MAG_02__testmultiplegenomes.RAST.CDS.3010.
- 2-Acyl-sn-glycero-3-phosphoethanolamine (n-C16:0) + H2O => sn-Glycero-3-phosphoethanolamine + H+ + Hexadecanoate (n-C16:0) in the cytosol. Lysophospholipase L2 (2-acylglycerophosphoethanolamine, n-C16:0) (EC 3.1.1.5), encoded by Parageobacillus_toebii_MAG_02__testmultiplegenomes.RAST.CDS.3010.
- 2-Acyl-sn-glycero-3-phosphoethanolamine (n-C16:1) + H2O => sn-Glycero-3-phosphoethanolamine + H+ + Hexadecenoate (n-C16:1) in the cytosol. Lysophospholipase L2 (2-acylglycerophosphoethanolamine, n-C16:1), encoded by Parageobacillus_toebii_MAG_02__testmultiplegenomes.RAST.CDS.3010.
- 2-Acyl-sn-glycero-3-phosphoethanolamine (n-C18:0) + H2O => sn-Glycero-3-phosphoethanolamine + H+ + octadecanoate (n-C18:0) in the cytosol. Lysophospholipase L2 (2-acylglycerophosphoethanolamine, n-C18:0) (EC 3.1.1.5), encoded by Parageobacillus_toebii_MAG_02__testmultiplegenomes.RAST.CDS.3010.
- 2-Acyl-sn-glycero-3-phosphoethanolamine (n-C18:1) + H2O => sn-Glycero-3-phosphoethanolamine + H+ + octadecenoate (n-C18:1) in the cytosol. Lysophospholipase L2 (2-acylglycerophosphoethanolamine, n-C18:1), encoded by Parageobacillus_toebii_MAG_02__testmultiplegenomes.RAST.CDS.3010.
- 2-Acyl-sn-glycero-3-phosphoglycerol (n-C12:0) + H2O => laurate + Glycerophosphoglycerol + H+ in the cytosol. Lysophospholipase L2 (2-acylglycerophosphoglycerol, n-C12:0), encoded by Parageobacillus_toebii_MAG_02__testmultiplegenomes.RAST.CDS.3010.
- 2-Acyl-sn-glycero-3-phosphoglycerol (n-C14:0) + H2O => Glycerophosphoglycerol + H+ + tetradecanoate (n-C14:0) in the cytosol. Lysophospholipase L2 (2-acylglycerophosphoglycerol, n-C14:0), encoded by Parageobacillus_toebii_MAG_02__testmultiplegenomes.RAST.CDS.3010.
- 2-Acyl-sn-glycero-3-phosphoglycerol (n-C14:1) + H2O => Glycerophosphoglycerol + H+ + tetradecenoate (n-C14:1) in the cytosol. Lysophospholipase L2 (2-acylglycerophosphoglycerol, n-C14:1), encoded by Parageobacillus_toebii_MAG_02__testmultiplegenomes.RAST.CDS.3010.
- 2-Acyl-sn-glycero-3-phosphoglycerol (n-C16:0) + H2O => Glycerophosphoglycerol + H+ + Hexadecanoate (n-C16:0) in the cytosol. Lysophospholipase L2 (2-acylglycerophosphoglycerol, n-C16:0), encoded by Parageobacillus_toebii_MAG_02__testmultiplegenomes.RAST.CDS.3010.
- 2-Acyl-sn-glycero-3-phosphoglycerol (n-C16:1) + H2O => Glycerophosphoglycerol + H+ + Hexadecenoate (n-C16:1) in the cytosol. Lysophospholipase L2 (2-acylglycerophosphoglycerol, n-C16:1), encoded by Parageobacillus_toebii_MAG_02__testmultiplegenomes.RAST.CDS.3010.
- 2-Acyl-sn-glycero-3-phosphoglycerol (n-C18:0) + H2O => Glycerophosphoglycerol + H+ + octadecanoate (n-C18:0) in the cytosol. Lysophospholipase L2 (2-acylglycerophosphoglycerol, n-C18:0), encoded by Parageobacillus_toebii_MAG_02__testmultiplegenomes.RAST.CDS.3010.
- 2-Acyl-sn-glycero-3-phosphoglycerol (n-C18:1) + H2O => Glycerophosphoglycerol + H+ + octadecenoate (n-C18:1) in the cytosol. Lysophospholipase L2 (2-acylglycerophosphoglycerol, n-C18:1), encoded by Parageobacillus_toebii_MAG_02__testmultiplegenomes.RAST.CDS.3010.
- Acetoacetyl-ACP + CO2 + CoA => Acetyl-CoA + H+ + Malonyl-[acyl-carrier protein] in the cytosol. Malonyl-ACP synthase, encoded by Parageobacillus_toebii_MAG_02__testmultiplegenomes.RAST.CDS.38.
- Acetyl-CoA + H2O + 2,3,4,5-Tetrahydrodipicolinate <=> N Acetyl L 2 amino 6 oxopimelate + CoA in the cytosol. apolipoprotein N acyl transferase, encoded by Parageobacillus_toebii_MAG_02__testmultiplegenomes.RAST.CDS.1523.

Genes: Parageobacillus_toebii_MAG_02__testmultiplegenomes.RAST.CDS.2051, Parageobacillus_toebii_MAG_02__testmultiplegenomes.RAST.CDS.2254, Parageobacillus_toebii_MAG_02__testmultiplegenomes.RAST.CDS.1571, Parageobacillus_toebii_MAG_02__testmultiplegenomes.RAST.CDS.1872, Parageobacillus_toebii_MAG_02__testmultiplegenomes.RAST.CDS.2430, Parageobacillus_toebii_MAG_02__testmultiplegenomes.RAST.CDS.1335, Parageobacillus_toebii_MAG_02__testmultiplegenomes.RAST.CDS.1523, Parageobacillus_toebii_MAG_02__testmultiplegenomes.RAST.CDS.589, Parageobacillus_toebii_MAG_02__testmultiplegenomes.RAST.CDS.2877, Parageobacillus_toebii_MAG_02__testmultiplegenomes.RAST.CDS.3294, Parageobacillus_toebii_MAG_02__testmultiplegenomes.RAST.CDS.2062, Parageobacillus_toebii_MAG_02__testmultiplegenomes.RAST.CDS.74, Parageobacillus_toebii_MAG_02__testmultiplegenomes.RAST.CDS.1591, Parageobacillus_toebii_MAG_02__testmultiplegenomes.RAST.CDS.267, Parageobacillus_toebii_MAG_02__testmultiplegenomes.RAST.CDS.875, Parageobacillus_toebii_MAG_02__testmultiplegenomes.RAST.CDS.1900, Parageobacillus_toebii_MAG_02__testmultiplegenomes.RAST.CDS.565, Parageobacillus_toebii_MAG_02__testmultiplegenomes.RAST.CDS.2772, Parageobacillus_toebii_MAG_02__testmultiplegenomes.RAST.CDS.3010, Parageobacillus_toebii_MAG_02__testmultiplegenomes.RAST.CDS.38, Parageobacillus_toebii_MAG_02__testmultiplegenomes.RAST.CDS.1584, Parageobacillus_toebii_MAG_02__testmultiplegenomes.RAST.CDS.3296, Parageobacillus_toebii_MAG_02__testmultiplegenomes.RAST.CDS.1412, Parageobacillus_toebii_MAG_02__testmultiplegenomes.RAST.CDS.1411